# Microbial metabolism in diverse environments - Paracoccus ferrooxidans (part 1 of 3)
KEGG pathway pfeo01120
Organism: Paracoccus ferrooxidans (Prokaryotes > Bacteria > Alphaproteobacteria > Paracoccus)
Projected from a reference pathway through KEGG orthologs, so not all of it need apply to this organism.
Class: Pathway map

Ethylmalonyl pathway (module M00373, complete in this genome)
1. Acetyl-CoA <=> Acetoacetyl-CoA. 2 Acetyl-CoA <=> CoA + Acetoacetyl-CoA (R00238, EC 2.3.1.9). Catalysed by acetyl-CoA C-acetyltransferase: E3U26_00715, E3U26_08965, E3U26_13220, E3U26_16775, E3U26_17625, E3U26_17815, E3U26_23735.
2. Acetoacetyl-CoA <=> (R)-3-Hydroxybutanoyl-CoA. (R)-3-Hydroxybutanoyl-CoA + NADP+ <=> Acetoacetyl-CoA + NADPH + H+ (R01977, EC 1.1.1.36). Catalysed by acetoacetyl-CoA reductase: E3U26_00710.
3. (R)-3-Hydroxybutanoyl-CoA <=> Crotonoyl-CoA. (R)-3-Hydroxybutanoyl-CoA <=> Crotonoyl-CoA + H2O (R03027, EC 4.2.1.55). Catalysed by 3-hydroxybutyryl-CoA dehydratase: E3U26_02265.
4. Crotonoyl-CoA <=> (2S)-Ethylmalonyl-CoA. (2S)-Ethylmalonyl-CoA + NADP+ <=> Crotonoyl-CoA + CO2 + NADPH + H+ (R09291, EC 1.3.1.85). Catalysed by crotonyl-CoA carboxylase/reductase: ccrA (E3U26_19215).
5. (2S)-Ethylmalonyl-CoA <=> (2R)-Ethylmalonyl-CoA (R09979, EC 5.1.99.1). Catalysed by methylmalonyl-CoA/ethylmalonyl-CoA epimerase: mce (E3U26_11305).
6. (2R)-Ethylmalonyl-CoA <=> (2S)-Methylsuccinyl-CoA (R09292, EC 5.4.99.63). Catalysed by ethylmalonyl-CoA mutase: E3U26_19280.
7. (2S)-Methylsuccinyl-CoA <=> 2-Methylfumaryl-CoA. (2S)-Methylsuccinyl-CoA + Electron-transferring flavoprotein <=> 2-Methylfumaryl-CoA + Reduced electron-transferring flavoprotein (R09293, EC 1.3.8.12). Catalysed by (2S)-methylsuccinyl-CoA dehydrogenase: E3U26_17965.
8. 2-Methylfumaryl-CoA <=> L-erythro-3-Methylmalyl-CoA. L-erythro-3-Methylmalyl-CoA <=> 2-Methylfumaryl-CoA + H2O (R05076, EC 4.2.1.148). Catalysed by 2-methylfumaryl-CoA hydratase: E3U26_10455.
9. L-erythro-3-Methylmalyl-CoA <=> Propanoyl-CoA + Glyoxylate. Propanoyl-CoA + Glyoxylate <=> L-erythro-3-Methylmalyl-CoA (R00934, EC 4.1.3.24). Catalysed by malyl-CoA/(S)-citramalyl-CoA lyase: E3U26_05025.
10. Glyoxylate <=> L-Malyl-CoA. L-Malyl-CoA <=> Acetyl-CoA + Glyoxylate (R00473, EC 4.1.3.24). Catalysed by malyl-CoA/(S)-citramalyl-CoA lyase: E3U26_05025.
11. L-Malyl-CoA <=> (S)-Malate. L-Malyl-CoA + H2O <=> (S)-Malate + CoA (R10612, EC 3.1.2.30). Catalysed by (3S)-malyl-CoA thioesterase: E3U26_10440.
12. From the product of step 9: Propanoyl-CoA <=> (S)-Methylmalonyl-CoA. ATP + Propanoyl-CoA + HCO3- <=> ADP + Orthophosphate + (S)-Methylmalonyl-CoA (R01859, EC 6.4.1.3). Catalysed by propionyl-CoA carboxylase alpha subunit: E3U26_23800; propionyl-CoA carboxylase beta subunit: E3U26_23775; acetyl-CoA/propionyl-CoA/long-chain acyl-CoA carboxylase, biotin carboxylase, biotin carboxyl carrier protein: E3U26_07065.
13. (S)-Methylmalonyl-CoA <=> (R)-Methylmalonyl-CoA. (R)-Methylmalonyl-CoA <=> (S)-Methylmalonyl-CoA (R02765, EC 5.1.99.1). Catalysed by methylmalonyl-CoA/ethylmalonyl-CoA epimerase: mce.
14. (R)-Methylmalonyl-CoA <=> Succinyl-CoA (R00833, EC 5.4.99.2). Catalysed by methylmalonyl-CoA mutase: scpA (E3U26_23820).

Reductive pentose phosphate cycle (Calvin cycle) (module M00165, complete in this genome)
1. CO2 + D-Ribulose 1,5-bisphosphate <=> 3-Phospho-D-glycerate. D-Ribulose 1,5-bisphosphate + CO2 + H2O <=> 2 3-Phospho-D-glycerate (R00024, EC 4.1.1.39). Catalysed by ribulose-bisphosphate carboxylase large chain: E3U26_01300; ribulose-bisphosphate carboxylase small chain: E3U26_01295.
2. 3-Phospho-D-glycerate <=> 3-Phospho-D-glyceroyl phosphate. ATP + 3-Phospho-D-glycerate <=> ADP + 3-Phospho-D-glyceroyl phosphate (R01512, EC 2.7.2.3). Catalysed by phosphoglycerate kinase: E3U26_19785.
3. 3-Phospho-D-glyceroyl phosphate <=> D-Glyceraldehyde 3-phosphate. D-Glyceraldehyde 3-phosphate + Orthophosphate + NAD+ <=> 3-Phospho-D-glyceroyl phosphate + NADH + H+ (R01061, EC 1.2.1.12). Catalysed by glyceraldehyde 3-phosphate dehydrogenase (phosphorylating): gap (E3U26_17380).
4. D-Glyceraldehyde 3-phosphate <=> Glycerone phosphate (R01015, EC 5.3.1.1). Catalysed by triosephosphate isomerase (TIM): E3U26_19665.
5. D-Glyceraldehyde 3-phosphate + Glycerone phosphate <=> D-Fructose 1,6-bisphosphate. D-Fructose 1,6-bisphosphate <=> Glycerone phosphate + D-Glyceraldehyde 3-phosphate (R01068, EC 4.1.2.13). Catalysed by fructose-bisphosphate aldolase, class II: E3U26_01305; fructose-bisphosphate aldolase, class I: E3U26_19795.
6. D-Fructose 1,6-bisphosphate <=> D-Fructose 6-phosphate. D-Fructose 1,6-bisphosphate + H2O <=> D-Fructose 6-phosphate + Orthophosphate (R00762, EC 3.1.3.11). Catalysed by fructose-1,6-bisphosphatase I: E3U26_01320; fructose-1,6-bisphosphatase II / sedoheptulose-1,7-bisphosphatase: glpX (E3U26_20060).
7. D-Fructose 6-phosphate + D-Glyceraldehyde 3-phosphate <=> D-Erythrose 4-phosphate + D-Xylulose 5-phosphate (R01067, EC 2.2.1.1). Catalysed by transketolase: tkt (E3U26_01310), tkt (E3U26_21330).
8. D-Erythrose 4-phosphate + Glycerone phosphate <=> Sedoheptulose 1,7-bisphosphate. Sedoheptulose 1,7-bisphosphate <=> Glycerone phosphate + D-Erythrose 4-phosphate (R01829, EC 4.1.2.13). Catalysed by fructose-bisphosphate aldolase, class II: E3U26_01305; fructose-bisphosphate aldolase, class I: E3U26_19795.
9. From the product of step 7: D-Erythrose 4-phosphate + D-Fructose 6-phosphate <=> Sedoheptulose 7-phosphate + D-Glyceraldehyde 3-phosphate. Sedoheptulose 7-phosphate + D-Glyceraldehyde 3-phosphate <=> D-Erythrose 4-phosphate + D-Fructose 6-phosphate (R08575, EC 2.2.1.2). Catalysed by transaldolase: fsa (E3U26_09890).
10. From the product of step 8: Sedoheptulose 1,7-bisphosphate <=> Sedoheptulose 7-phosphate. Sedoheptulose 1,7-bisphosphate + H2O <=> Sedoheptulose 7-phosphate + Orthophosphate (R01845, EC 3.1.3.11, 3.1.3.37). Catalysed by fructose-1,6-bisphosphatase II / sedoheptulose-1,7-bisphosphatase: glpX.
11. Sedoheptulose 7-phosphate + D-Glyceraldehyde 3-phosphate <=> D-Ribose 5-phosphate + D-Xylulose 5-phosphate (R01641, EC 2.2.1.1). Catalysed by transketolase: tkt.
12. D-Ribose 5-phosphate <=> D-Ribulose 5-phosphate (R01056, EC 5.3.1.6). Catalysed by ribose 5-phosphate isomerase A: rpiA (E3U26_02300).
13. From the product of step 11: D-Xylulose 5-phosphate <=> D-Ribulose 5-phosphate. D-Ribulose 5-phosphate <=> D-Xylulose 5-phosphate (R01529, EC 5.1.3.1). Catalysed by ribulose-phosphate 3-epimerase: E3U26_09500.
14. D-Ribulose 5-phosphate <=> D-Ribulose 1,5-bisphosphate. ATP + D-Ribulose 5-phosphate <=> ADP + D-Ribulose 1,5-bisphosphate (R01523, EC 2.7.1.19). Catalysed by phosphoribulokinase: E3U26_01315.

Pentose phosphate pathway (Pentose phosphate cycle) (module M00004, complete in this genome)
1. beta-D-Glucose 6-phosphate <=> D-Glucono-1,5-lactone 6-phosphate. beta-D-Glucose 6-phosphate + NADP+ <=> D-Glucono-1,5-lactone 6-phosphate + NADPH + H+ (R02736, EC 1.1.1.363, 1.1.1.49). Catalysed by glucose-6-phosphate 1-dehydrogenase: zwf (E3U26_12120). Alternatively: beta-D-Glucose 6-phosphate + NAD+ <=> D-Glucono-1,5-lactone 6-phosphate + NADH + H+ (R10907, EC 1.1.1.363). Catalysed by glucose-6-phosphate 1-dehydrogenase: zwf.
2. D-Glucono-1,5-lactone 6-phosphate <=> 6-Phospho-D-gluconate. D-Glucono-1,5-lactone 6-phosphate + H2O <=> 6-Phospho-D-gluconate (R02035, EC 3.1.1.31). Catalysed by 6-phosphogluconolactonase: pgl (E3U26_12125).
3. 6-Phospho-D-gluconate <=> D-Ribulose 5-phosphate. 6-Phospho-D-gluconate + NADP+ <=> D-Ribulose 5-phosphate + CO2 + NADPH + H+ (R01528, EC 1.1.1.44). Catalysed by 6-phosphogluconate dehydrogenase: gndA (E3U26_18835). Alternatively: 6-Phospho-D-gluconate + NAD+ <=> D-Ribulose 5-phosphate + CO2 + NADH + H+ (R10221, EC 1.1.1.343). Catalysed by 6-phosphogluconate dehydrogenase: gndA.
4. D-Ribulose 5-phosphate <=> D-Xylulose 5-phosphate. Reaction R01529 (E3U26_09500), as in step 13 of module M00165.
5. From the product of step 3: D-Ribulose 5-phosphate <=> D-Ribose 5-phosphate. Reaction R01056 (rpiA), as in step 12 of module M00165.
6. D-Ribose 5-phosphate + D-Xylulose 5-phosphate <=> Sedoheptulose 7-phosphate + D-Glyceraldehyde 3-phosphate. Reaction R01641 (tkt), as in step 11 of module M00165.
7. Sedoheptulose 7-phosphate + D-Glyceraldehyde 3-phosphate <=> D-Erythrose 4-phosphate + D-Fructose 6-phosphate. Reaction R08575 (fsa), as in step 9 of module M00165.
8. D-Erythrose 4-phosphate + D-Xylulose 5-phosphate <=> D-Fructose 6-phosphate + D-Glyceraldehyde 3-phosphate. Reaction R01067 (tkt), as in step 7 of module M00165.
9. D-Fructose 6-phosphate <=> alpha-D-Glucose 6-phosphate. alpha-D-Glucose 6-phosphate <=> D-Fructose 6-phosphate (R13199, EC 5.3.1.9). Catalysed by glucose-6-phosphate isomerase: E3U26_12130.
10. alpha-D-Glucose 6-phosphate <=> beta-D-Glucose 6-phosphate (R02739, EC 5.3.1.9). Catalysed by glucose-6-phosphate isomerase: E3U26_12130.

Benzoate degradation, benzoate => catechol / methylbenzoate => methylcatechol (module M00551, complete in this genome)
1. Benzoate <=> (1R,6S)-1,6-Dihydroxycyclohexa-2,4-diene-1-carboxylate. Benzoate + NADH + H+ + Oxygen <=> (1R,6S)-1,6-Dihydroxycyclohexa-2,4-diene-1-carboxylate + NAD+ (R05621, EC 1.14.12.10). Catalysed by benzoate/toluate 1,2-dioxygenase subunit alpha: E3U26_15385; benzoate/toluate 1,2-dioxygenase subunit beta: benB (E3U26_15390).
2. (1R,6S)-1,6-Dihydroxycyclohexa-2,4-diene-1-carboxylate <=> Catechol. (1R,6S)-1,6-Dihydroxycyclohexa-2,4-diene-1-carboxylate + NAD+ <=> Catechol + NADH + CO2 + H+ (R00813, EC 1.3.1.25). Catalysed by dihydroxycyclohexadiene carboxylate dehydrogenase: E3U26_15400.
3. New starting compound: Toluate <=> cis-1,2-Dihydroxy-4-methylcyclohexa-3,5-diene-1-carboxylate. Toluate + Oxygen + NADH + H+ <=> cis-1,2-Dihydroxy-4-methylcyclohexa-3,5-diene-1-carboxylate + NAD+ (R05290, EC 1.14.12.-). Catalysed by benzoate/toluate 1,2-dioxygenase subunit alpha: E3U26_15385; benzoate/toluate 1,2-dioxygenase subunit beta: benB.
4. cis-1,2-Dihydroxy-4-methylcyclohexa-3,5-diene-1-carboxylate <=> 4-Methylcatechol. cis-1,2-Dihydroxy-4-methylcyclohexa-3,5-diene-1-carboxylate + NAD+ <=> 4-Methylcatechol + CO2 + NADH + H+ (R05292, EC 1.3.1.67). Catalysed by dihydroxycyclohexadiene carboxylate dehydrogenase: E3U26_15400.
5. New starting compound: o-Toluate <=> 1,2-Dihydroxy-6-methylcyclohexa-3,5-dienecarboxylate. o-Toluate + Oxygen + NADH + H+ <=> 1,2-Dihydroxy-6-methylcyclohexa-3,5-dienecarboxylate + NAD+ (R05428, EC 1.14.12.-). Catalysed by benzoate/toluate 1,2-dioxygenase subunit alpha: E3U26_15385; benzoate/toluate 1,2-dioxygenase subunit beta: benB.
6. 1,2-Dihydroxy-6-methylcyclohexa-3,5-dienecarboxylate <=> 2,3-Dihydroxytoluene. 1,2-Dihydroxy-6-methylcyclohexa-3,5-dienecarboxylate + NAD+ <=> 2,3-Dihydroxytoluene + NADH + CO2 + H+ (R05314, EC 1.3.1.68). Catalysed by dihydroxycyclohexadiene carboxylate dehydrogenase: E3U26_15400.
7. New starting compound: m-Methylbenzoate <=> 1,6-Dihydroxy-5-methylcyclohexa-2,4-dienecarboxylate. m-Methylbenzoate + NADH + Oxygen + H+ <=> 1,6-Dihydroxy-5-methylcyclohexa-2,4-dienecarboxylate + NAD+ (R05665, EC 1.14.12.-). Catalysed by benzoate/toluate 1,2-dioxygenase subunit alpha: E3U26_15385; benzoate/toluate 1,2-dioxygenase subunit beta: benB.
8. 1,6-Dihydroxy-5-methylcyclohexa-2,4-dienecarboxylate <=> 2,3-Dihydroxytoluene. 1,6-Dihydroxy-5-methylcyclohexa-2,4-dienecarboxylate + NAD+ <=> 2,3-Dihydroxytoluene + CO2 + NADH + H+ (R05309, EC 1.3.1.-). Catalysed by dihydroxycyclohexadiene carboxylate dehydrogenase: E3U26_15400.

Denitrification, nitrate => nitrogen (module M00529, complete in this genome)
1. Nitrate <=> Nitrite. Nitrite + Acceptor + H2O <=> Nitrate + Reduced acceptor (R00798, EC 1.7.99.-). Catalysed by nitrate reductase / nitrite oxidoreductase, alpha subunit: E3U26_22515; nitrate reductase / nitrite oxidoreductase, beta subunit: narH (E3U26_22510); assimilatory nitrate reductase catalytic subunit: E3U26_23210; nitrate reductase gamma subunit: narI (E3U26_22500); nitrate reductase (cytochrome): napA (E3U26_15060).
* Alternative to step 1: Nitrate => Nitrite. 2 Ferrocytochrome + Nitrate <=> 2 Ferricytochrome + Nitrite + H2O (R03071, EC 1.9.6.1). Catalysed by nitrate reductase (cytochrome): napA.
2. Nitrite <=> Nitric oxide. Nitric oxide + H2O + Ferricytochrome c <=> Nitrite + Ferrocytochrome c + H+ (R00783, EC 1.7.2.1). Catalysed by nitrite reductase (NO-forming) / hydroxylamine reductase: E3U26_09950. Alternatively: Nitric oxide + H2O + Oxidized azurin <=> Nitrite + Reduced azurin + H+ (R00785, EC 1.7.2.1). Catalysed by nitrite reductase (NO-forming) / hydroxylamine reductase: E3U26_09950.
3. Nitric oxide <=> Nitrous oxide. 2 Nitric oxide + 2 Ferrocytochrome c + 2 H+ <=> Nitrous oxide + 2 Ferricytochrome c + H2O (R00294, EC 1.7.2.5). Catalysed by nitric oxide reductase subunit B: E3U26_09970.
4. Nitrous oxide <=> Nitrogen. Nitrogen + 2 Ferricytochrome c + H2O <=> Nitrous oxide + 2 Ferrocytochrome c + 2 H+ (R02804, EC 1.7.2.4). Catalysed by nitrous-oxide reductase: nosZ (E3U26_22430).

Methylcitrate cycle (module M00982, complete in this genome)
1. Oxaloacetate + Propanoyl-CoA <=> 2-Methylcitrate. 2-Methylcitrate + CoA <=> Propanoyl-CoA + Oxaloacetate + H2O (R00931, EC 2.3.3.5). Catalysed by 2-methylcitrate synthase: prpC (E3U26_16535).
2. 2-Methylcitrate <=> 2-Methyl-trans-aconitate. Reaction R11263. No gene is listed for this step.
3. 2-Methyl-trans-aconitate <=> (Z)-But-2-ene-1,2,3-tricarboxylate. Reaction R11264. No gene is listed for this step.
* Alternative to steps 2-3: 2-Methylcitrate <=> (Z)-But-2-ene-1,2,3-tricarboxylate. 2-Methylcitrate <=> (Z)-But-2-ene-1,2,3-tricarboxylate + H2O (R04424, EC 4.2.1.79). Catalysed by 2-methylcitrate dehydratase: E3U26_16530.
4. (Z)-But-2-ene-1,2,3-tricarboxylate <=> (2S,3R)-3-Hydroxybutane-1,2,3-tricarboxylate. (2S,3R)-3-Hydroxybutane-1,2,3-tricarboxylate <=> (Z)-But-2-ene-1,2,3-tricarboxylate + H2O (R04425, EC 4.2.1.99). Catalysed by aconitate hydratase A / 2-methylisocitrate dehydratase: acnA (E3U26_19685).
5. (2S,3R)-3-Hydroxybutane-1,2,3-tricarboxylate <=> Succinate. (2S,3R)-3-Hydroxybutane-1,2,3-tricarboxylate <=> Pyruvate + Succinate (R00409, EC 4.1.3.30). Catalysed by isocitrate/methylisocitrate lyase: E3U26_16470; methylisocitrate lyase: prpB (E3U26_16540).
6. Succinate <=> Fumarate. Quinone + Succinate <=> Hydroquinone + Fumarate (R02164, EC 1.3.5.1). Catalysed by succinate dehydrogenase flavoprotein subunit: E3U26_10470; succinate dehydrogenase iron-sulfur subunit: E3U26_10485, E3U26_14360; succinate dehydrogenase cytochrome b subunit: sdhC (E3U26_10460), sdhC (E3U26_14355); succinate dehydrogenase membrane anchor subunit: sdhD (E3U26_10465), sdhD (E3U26_14350); succinate dehydrogenase flavoprotein subunit: E3U26_14655; succinate dehydrogenase iron-sulfur subunit: E3U26_14640; succinate dehydrogenase subunit C: E3U26_14645; succinate dehydrogenase subunit D: sdhC (E3U26_14650).
7. Fumarate <=> (S)-Malate. (S)-Malate <=> Fumarate + H2O (R01082, EC 4.2.1.2). Catalysed by fumarate hydratase, class II: fumC (E3U26_19865).
8. (S)-Malate <=> Oxaloacetate. (S)-Malate + NAD+ <=> Oxaloacetate + NADH + H+ (R00342, EC 1.1.1.37). Catalysed by malate dehydrogenase: mdh (E3U26_10430).

Entner-Doudoroff pathway, glucose-6P => glyceraldehyde-3P + pyruvate (module M00008, complete in this genome)
1. beta-D-Glucose 6-phosphate <=> D-Glucono-1,5-lactone 6-phosphate. Reaction R02736 (zwf), as in step 1 of module M00004.
2. D-Glucono-1,5-lactone 6-phosphate <=> 6-Phospho-D-gluconate. Reaction R02035 (pgl), as in step 2 of module M00004.
3. 6-Phospho-D-gluconate <=> 2-Dehydro-3-deoxy-6-phospho-D-gluconate. 6-Phospho-D-gluconate <=> 2-Dehydro-3-deoxy-6-phospho-D-gluconate + H2O (R02036, EC 4.2.1.12). Catalysed by phosphogluconate dehydratase: E3U26_12105.
4. 2-Dehydro-3-deoxy-6-phospho-D-gluconate <=> D-Glyceraldehyde 3-phosphate + Pyruvate (R05605, EC 4.1.2.14). Catalysed by 2-dehydro-3-deoxyphosphogluconate aldolase / (4S)-4-hydroxy-2-oxoglutarate aldolase: eda (E3U26_21490).

Catechol ortho-cleavage, catechol => 3-oxoadipate (module M00568, complete in this genome)
1. Catechol <=> cis,cis-Muconate. Catechol + Oxygen <=> cis,cis-Muconate (R00817, EC 1.13.11.1). Catalysed by catechol 1,2-dioxygenase: catA (E3U26_15380).
2. cis,cis-Muconate <=> (S)-5-Oxo-2,5-dihydrofuran-2-acetate (R06989, EC 5.5.1.1). Catalysed by muconate cycloisomerase: E3U26_15370.
3. (S)-5-Oxo-2,5-dihydrofuran-2-acetate <=> 2-Oxo-2,3-dihydrofuran-5-acetate (R06990, EC 5.3.3.4). Catalysed by muconolactone D-isomerase: catC (E3U26_15375).
4. 2-Oxo-2,3-dihydrofuran-5-acetate <=> 3-Oxoadipate. 2-Oxo-2,3-dihydrofuran-5-acetate + H2O <=> 3-Oxoadipate (R02991, EC 3.1.1.24). Catalysed by 3-oxoadipate enol-lactonase: pcaD (E3U26_15410), pcaD (E3U26_15775).

Assimilatory nitrate reduction, nitrate => ammonia (module M00531, complete in this genome)
1. Nitrate <=> Nitrite. Reaction R00798 (E3U26_22515, narH, E3U26_23210, narI, napA), as in step 1 of module M00529.
2. Nitrite <=> Ammonia. Ammonia + 3 NAD+ + 2 H2O <=> Nitrite + 3 NADH + 3 H+ (R00787, EC 1.7.1.4). Catalysed by nitrite reductase [NAD(P)H] small subunit: nirD (E3U26_23220); nitrite reductase [NAD(P)H] large subunit: E3U26_23225. Alternatively: Ammonia + 3 NADP+ + 2 H2O <=> Nitrite + 3 NADPH + 3 H+ (R00789, EC 1.7.1.4). Catalysed by nitrite reductase [NAD(P)H] small subunit: nirD; nitrite reductase [NAD(P)H] large subunit: E3U26_23225.

Ectoine degradation, ectoine => aspartate (module M00919, complete in this genome)
1. Ectoine <=> N(alpha)-Acetyl-L-2,4-diaminobutyrate. Ectoine + H2O <=> N(alpha)-Acetyl-L-2,4-diaminobutyrate (R09800, EC 3.5.4.44). Catalysed by ectoine hydrolase: doeA (E3U26_07270).
2. N(alpha)-Acetyl-L-2,4-diaminobutyrate <=> L-2,4-Diaminobutanoate. N(alpha)-Acetyl-L-2,4-diaminobutyrate + H2O <=> L-2,4-Diaminobutanoate + Acetate (R09801, EC 3.5.1.125). Catalysed by N2-acetyl-L-2,4-diaminobutanoate deacetylase: doeB (E3U26_07275).
3. L-2,4-Diaminobutanoate <=> L-Aspartate 4-semialdehyde. L-Glutamate + L-Aspartate 4-semialdehyde <=> 2-Oxoglutarate + L-2,4-Diaminobutanoate (R06977, EC 2.6.1.76). Catalysed by L-2,4-diaminobutyrate transaminase: E3U26_07285.
4. L-Aspartate 4-semialdehyde <=> L-Aspartate. Reaction R09805. No gene is listed for this step.

Phosphate acetyltransferase-acetate kinase pathway, acetyl-CoA => acetate (module M00579, complete in this genome)
1. Acetyl-CoA <=> Acetyl phosphate. Acetyl-CoA + Orthophosphate <=> CoA + Acetyl phosphate (R00230, EC 2.3.1.8). Catalysed by phosphate acetyltransferase: E3U26_04490, E3U26_18105, E3U26_22380.
2. Acetyl phosphate <=> Acetate. ATP + Acetate <=> ADP + Acetyl phosphate (R00315, EC 2.7.2.1). Catalysed by acetate kinase: E3U26_22375.

CAM (Crassulacean acid metabolism), light (module M00169, complete in this genome)
1. (S)-Malate <=> Pyruvate + CO2. (S)-Malate + NADP+ <=> Pyruvate + CO2 + NADPH + H+ (R00216, EC 1.1.1.40). Catalysed by malate dehydrogenase (oxaloacetate-decarboxylating)(NADP+): E3U26_04820, E3U26_11060.
2. Pyruvate <=> Phosphoenolpyruvate. ATP + Pyruvate + Orthophosphate <=> AMP + Phosphoenolpyruvate + Diphosphate (R00206, EC 2.7.9.1). Catalysed by pyruvate, orthophosphate dikinase: E3U26_10335.

3-Hydroxypropionate bi-cycle (module M00376, partly present)
1. Acetyl-CoA <=> Malonyl-CoA. ATP + Acetyl-CoA + HCO3- <=> ADP + Orthophosphate + Malonyl-CoA (R00742, EC 6.4.1.2). Catalysed by acetyl-CoA carboxylase, biotin carboxylase subunit: accC (E3U26_18780), accC (E3U26_21350); acetyl-CoA carboxylase carboxyl transferase subunit alpha: E3U26_06130; acetyl-CoA carboxylase carboxyl transferase subunit beta: E3U26_12240; acetyl-CoA carboxylase biotin carboxyl carrier protein: E3U26_18785, accB (E3U26_21345); acetyl-CoA/propionyl-CoA/long-chain acyl-CoA carboxylase, biotin carboxylase, biotin carboxyl carrier protein: E3U26_07065.
2. Malonyl-CoA <=> 3-Oxopropanoate. Reaction R00740. No gene is listed for this step.
3. 3-Oxopropanoate <=> 3-Hydroxypropanoate. Reaction R09289. No gene is listed for this step.
4. 3-Hydroxypropanoate <=> 3-Hydroxypropionyl-CoA. Reaction R09286. No gene is listed for this step.
5. 3-Hydroxypropionyl-CoA <=> Propenoyl-CoA. 3-Hydroxypropionyl-CoA <=> Propenoyl-CoA + H2O (R03045, EC 4.2.1.17). Catalysed by 3-hydroxyacyl-CoA dehydrogenase / enoyl-CoA hydratase / 3-hydroxybutyryl-CoA epimerase: E3U26_17810.
6. Propenoyl-CoA <=> Propanoyl-CoA. Propanoyl-CoA + NADP+ <=> Propenoyl-CoA + NADPH + H+ (R00919, EC 1.3.1.-). Catalysed by acrylyl-CoA reductase (NADPH): E3U26_14170.
7. Propanoyl-CoA <=> (S)-Methylmalonyl-CoA. Reaction R01859 (E3U26_23800, E3U26_23775, E3U26_07065), as in step 12 of module M00373.
8. (S)-Methylmalonyl-CoA <=> (R)-Methylmalonyl-CoA. Reaction R02765 (mce), as in step 13 of module M00373.
9. (R)-Methylmalonyl-CoA <=> Succinyl-CoA. Reaction R00833 (scpA), as in step 14 of module M00373.
10. Succinyl-CoA <=> Succinate. Reaction R00406. No gene is listed for this step.
11. Succinate <=> Fumarate. Reaction R02164 (E3U26_10470, E3U26_10485, E3U26_14360, sdhC, sdhD, E3U26_14655, E3U26_14640, E3U26_14645), as in step 6 of module M00982.
12. Fumarate <=> (S)-Malate. Reaction R01082 (fumC), as in step 7 of module M00982.
13. (S)-Malate <=> L-Malyl-CoA. Reaction R00406. No gene is listed for this step.
14. L-Malyl-CoA <=> Acetyl-CoA + Glyoxylate. Reaction R00473 (E3U26_05025), as in step 10 of module M00373.
15. From the product of step 6: Propanoyl-CoA <=> L-erythro-3-Methylmalyl-CoA. Reaction R00934 (E3U26_05025), as in step 9 of module M00373.
16. L-erythro-3-Methylmalyl-CoA <=> 2-Methylfumaryl-CoA. Reaction R05076 (E3U26_10455), as in step 8 of module M00373.
17. 2-Methylfumaryl-CoA <=> 3-Methylfumaryl-CoA. Reaction R09283. No gene is listed for this step.
18. 3-Methylfumaryl-CoA <=> (3S)-Citramalyl-CoA. Reaction R09282. No gene is listed for this step.
19. (3S)-Citramalyl-CoA <=> Acetyl-CoA + Pyruvate (R00237, EC 4.1.3.25). Catalysed by malyl-CoA/(S)-citramalyl-CoA lyase: E3U26_05025.

Methylaspartate cycle (module M00740, partly present)
1. Oxaloacetate + Acetyl-CoA <=> Citrate. Citrate + CoA <=> Acetyl-CoA + H2O + Oxaloacetate (R00351, EC 2.3.3.1, 2.3.3.5). Catalysed by citrate synthase: gltA (E3U26_23555); 2-methylcitrate synthase: prpC.
2. Citrate <=> cis-Aconitate. Citrate <=> cis-Aconitate + H2O (R01325, EC 4.2.1.3). Catalysed by aconitate hydratase: acnA.
3. cis-Aconitate <=> Isocitrate. Isocitrate <=> cis-Aconitate + H2O (R01900, EC 4.2.1.3). Catalysed by aconitate hydratase: acnA.
4. Isocitrate <=> Oxalosuccinate. Isocitrate + NADP+ <=> Oxalosuccinate + NADPH + H+ (R01899, EC 1.1.1.42). Catalysed by isocitrate dehydrogenase: E3U26_18360.
5. Oxalosuccinate <=> 2-Oxoglutarate. Oxalosuccinate <=> 2-Oxoglutarate + CO2 (R00268, EC 1.1.1.42). Catalysed by isocitrate dehydrogenase: E3U26_18360.
6. 2-Oxoglutarate <=> L-Glutamate. L-Glutamate + NADP+ + H2O <=> 2-Oxoglutarate + Ammonia + NADPH + H+ (R00248, EC 1.4.1.13, 1.4.1.3, 1.4.1.4). Catalysed by glutamate dehydrogenase (NAD(P)+): E3U26_02060; glutamate dehydrogenase (NADP+): E3U26_19210; glutamate synthase (NADPH) large chain: gltB (E3U26_10065); glutamate synthase (NADPH) small chain: E3U26_10075.
7. L-Glutamate <=> L-threo-3-Methylaspartate. L-threo-3-Methylaspartate <=> L-Glutamate (R00262, EC 5.4.99.1). Catalysed by methylaspartate mutase sigma subunit: E3U26_05610.
8. L-threo-3-Methylaspartate <=> Mesaconate. Reaction R03696. No gene is listed for this step.
9. Mesaconate <=> 2-Methylfumaryl-CoA. Reaction R10904. No gene is listed for this step.
10. 2-Methylfumaryl-CoA <=> L-erythro-3-Methylmalyl-CoA. Reaction R05076 (E3U26_10455), as in step 8 of module M00373.
11. L-erythro-3-Methylmalyl-CoA <=> Glyoxylate. Reaction R00934 (E3U26_05025), as in step 9 of module M00373.
12. Glyoxylate + Acetyl-CoA <=> L-Malyl-CoA. Reaction R00473 (E3U26_05025), as in step 10 of module M00373.
13. L-Malyl-CoA <=> (S)-Malate. Reaction R10612 (E3U26_10440), as in step 11 of module M00373.
14. (S)-Malate <=> Oxaloacetate. Reaction R00342 (mdh), as in step 8 of module M00982.

Reductive citrate cycle (Arnon-Buchanan cycle) (module M00173, partly present)
1. Acetyl-CoA <=> Pyruvate. Reaction R01196 or R10866. No gene is listed for this step.
2. Pyruvate <=> Phosphoenolpyruvate. Reaction R00206 (E3U26_10335), as in step 2 of module M00169.
3. Phosphoenolpyruvate <=> Oxaloacetate. Reaction R00345. No gene is listed for this step.
* Alternative to steps 2-3: Pyruvate <=> Oxaloacetate. ATP + Pyruvate + HCO3- <=> ADP + Orthophosphate + Oxaloacetate (R00344, EC 6.4.1.1). Catalysed by pyruvate carboxylase: E3U26_21085, E3U26_22100.
4. Oxaloacetate <=> (S)-Malate. Reaction R00342 (mdh), as in step 8 of module M00982.
5. (S)-Malate <=> Fumarate. Reaction R01082 (fumC), as in step 7 of module M00982.
6. Fumarate <=> Succinate. Reaction R02164 (E3U26_10470, E3U26_10485, E3U26_14360, sdhC, sdhD, E3U26_14655, E3U26_14640, E3U26_14645), as in step 6 of module M00982.
7. Succinate <=> Succinyl-CoA. ATP + Succinate + CoA <=> ADP + Orthophosphate + Succinyl-CoA (R00405, EC 6.2.1.5). Catalysed by succinyl-CoA synthetase alpha subunit: sucD (E3U26_10415); succinyl-CoA synthetase beta subunit: sucC (E3U26_10425).
8. Succinyl-CoA <=> 2-Oxoglutarate. Reaction R01197. No gene is listed for this step.
9. 2-Oxoglutarate <=> Isocitrate. Isocitrate + NADP+ <=> 2-Oxoglutarate + CO2 + NADPH + H+ (R00267, EC 1.1.1.42). Catalysed by isocitrate dehydrogenase: E3U26_18360.
10. Isocitrate <=> cis-Aconitate. Reaction R01900 (acnA), as in step 3 of module M00740.
11. cis-Aconitate <=> Citrate. Reaction R01325 (acnA), as in step 2 of module M00740.
12. Citrate <=> (3S)-Citryl-CoA. Reaction R01322. No gene is listed for this step.
13. (3S)-Citryl-CoA <=> Oxaloacetate + Acetyl-CoA. Reaction R00354. No gene is listed for this step.

Phenylacetate degradation, phenylaxetate => acetyl-CoA/succinyl-CoA (module M00878, partly present)
1. Phenylacetic acid <=> Phenylacetyl-CoA. ATP + Phenylacetic acid + CoA <=> AMP + Diphosphate + Phenylacetyl-CoA (R02539, EC 6.2.1.30). Catalysed by phenylacetate-CoA ligase: paaF (E3U26_15275).
2. Phenylacetyl-CoA <=> 2-(1,2-Epoxy-1,2-dihydrophenyl)acetyl-CoA. Phenylacetyl-CoA + Oxygen + NADPH + H+ <=> 2-(1,2-Epoxy-1,2-dihydrophenyl)acetyl-CoA + H2O + NADP+ (R09838, EC 1.14.13.149). Catalysed by ring-1,2-phenylacetyl-CoA epoxidase subunit PaaA: paaA (E3U26_16575); ring-1,2-phenylacetyl-CoA epoxidase subunit PaaC: paaI (E3U26_16565); ring-1,2-phenylacetyl-CoA epoxidase subunit PaaD: paaJ (E3U26_16560); ring-1,2-phenylacetyl-CoA epoxidase subunit PaaE: paaK (E3U26_16555).
3. 2-(1,2-Epoxy-1,2-dihydrophenyl)acetyl-CoA <=> 2-Oxepin-2(3H)-ylideneacetyl-CoA (R09837, EC 5.3.3.18). Catalysed by 2-(1,2-epoxy-1,2-dihydrophenyl)acetyl-CoA isomerase: E3U26_13215, E3U26_15285, E3U26_22685.
4. 2-Oxepin-2(3H)-ylideneacetyl-CoA <=> 3-Oxo-5,6-dehydrosuberyl-CoA semialdehyde. 2-Oxepin-2(3H)-ylideneacetyl-CoA + H2O <=> 3-Oxo-5,6-dehydrosuberyl-CoA semialdehyde (R09836, EC 3.3.2.12). Catalysed by oxepin-CoA hydrolase / 3-oxo-5,6-dehydrosuberyl-CoA semialdehyde dehydrogenase: paaZ (E3U26_16545).
5. 3-Oxo-5,6-dehydrosuberyl-CoA semialdehyde <=> 3-Oxo-5,6-dehydrosuberyl-CoA. 3-Oxo-5,6-dehydrosuberyl-CoA semialdehyde + NADP+ + H2O <=> 3-Oxo-5,6-dehydrosuberyl-CoA + NADPH + H+ (R09820, EC 1.2.1.91). Catalysed by oxepin-CoA hydrolase / 3-oxo-5,6-dehydrosuberyl-CoA semialdehyde dehydrogenase: paaZ.
6. 3-Oxo-5,6-dehydrosuberyl-CoA <=> 5-Carboxy-2-pentenoyl-CoA. 3-Oxo-5,6-dehydrosuberyl-CoA + CoA <=> 5-Carboxy-2-pentenoyl-CoA + Acetyl-CoA (R09839, EC 2.3.1.223). Catalysed by 2-(1,2-epoxy-1,2-dihydrophenyl)acetyl-CoA isomerase: E3U26_13215, E3U26_15285, E3U26_22685.
7. 5-Carboxy-2-pentenoyl-CoA <=> (3S)-3-Hydroxyadipyl-CoA. 5-Carboxy-2-pentenoyl-CoA + H2O <=> (3S)-3-Hydroxyadipyl-CoA (R06942, EC 4.2.1.17). Catalysed by 3-hydroxyacyl-CoA dehydrogenase / enoyl-CoA hydratase / 3-hydroxybutyryl-CoA epimerase: E3U26_17810.
